KBase model GCF_000300235.2: One carbon pool by folate
Organism: Thalassospira xiamenensis M-5 = DSM 17429
7 reactions and 6 genes.
The model file names no subsystems; reactions are grouped by the subsystem or pathway that their identifiers have in BiGG, VMH, KEGG or MetaCyc, so a group may be only a fragment of its pathway.

1. 5-methyltetrahydrofolate:NADP+ oxidoreductase, EC 1.5.1.20
   NADP + 5-Methyltetrahydrofolate <=> NADPH + H+ + 5-10-Methylenetetrahydrofolate  (cytosol)
   Genes: metF
   KEGG R01224

2. 5,10-methylenetetrahydrofolate:NADP+ oxidoreductase, EC 1.5.1.5
   NADP + 5-10-Methylenetetrahydrofolate <=> NADPH + 5-10-Methenyltetrahydrofolate  (cytosol)
   Genes: folD
   KEGG R01220

3. 5,10-Methenyltetrahydrofolate 5-hydrolase(decyclizing), EC 3.5.4.9
   H2O + 5-10-Methenyltetrahydrofolate <=> H+ + 10-Formyltetrahydrofolate  (cytosol)
   Genes: folD
   KEGG R01655

4. 5-methyltetrahydrofolate:NAD+ oxidoreductase, EC 1.5.1.20
   NAD + 5-Methyltetrahydrofolate <=> NADH + H+ + 5-10-Methylenetetrahydrofolate  (cytosol)
   Genes: metF
   KEGG R07168

5. 5-Formyltetrahydrofolate cyclo-ligase (ADP-forming), EC 6.3.3.2
   ATP + 5-Formyltetrahydrofolate => ADP + Phosphate + 5-10-Methenyltetrahydrofolate  (cytosol)
   Genes: TH3_RS05495
   KEGG R02301

6. 5,6,7,8-Tetrahydrofolate:NADP+ oxidoreductase, EC 1.5.1.3
   NADP + Tetrahydrofolate <=> NADPH + H+ + Dihydrofolate  (cytosol)
   Genes: TH3_RS18085 or (TH3_RS01875 and TH3_RS05300)
   KEGG R00939

7. Dihydrofolate:NADP+ oxidoreductase, EC 1.5.1.3
   NADP + Dihydrofolate <=> NADPH + H+ + Folate  (cytosol)
   Genes: TH3_RS18085 or (TH3_RS01875 and TH3_RS05300)
   KEGG R02236

Genes: metF, folD, TH3_RS05495, TH3_RS18085, TH3_RS01875, TH3_RS05300